One subsystem of Lactobacillus salivarius strain An84 (Tjmoutinho/Lactobacillus), a genome-scale metabolic model of Ligilactobacillus salivarius: 12 reactions and 12 genes.
The model file names no subsystems; reactions are grouped by the subsystem or pathway that their identifiers have in BiGG, VMH, KEGG or MetaCyc, so a group may be only a fragment of its pathway.

1. Methylthioadenosine methylthioribohydrolase, EC 3.2.2.16, 3.2.2.9
   H2O + 5-Methylthioadenosine <-> Adenine + 5-Methylthio-D-ribose  (cytosol)
   Genes: 1624__SBML_DOTNSBML_DOT__peg_._903 and 1624__SBML_DOTNSBML_DOT__peg_._903

2. S-Adenosyl-L-homocysteine homocysteinylribohydrolase, EC 3.2.2.9
   H2O + S-Adenosyl-homocysteine <-> Adenine + S-Ribosylhomocysteine  (cytosol)
   Genes: 1624__SBML_DOTNSBML_DOT__peg_._903 and 1624__SBML_DOTNSBML_DOT__peg_._903

3. O-acetyl-L-homoserine acetate-lyase (L-homocysteine forming)
   H2S2O3 + O-Acetyl-L-homoserine + trdrd -> Acetate + H+ + Sulfite + Homocysteine + trdox  (cytosol)
   Genes: 1624__SBML_DOTNSBML_DOT__peg_._997

4. S-Adenosyl-L-methionine:L-homocysteine S-methyltransferase, EC 2.1.1.10
   S-Adenosyl-L-methionine + Homocysteine <-> S-Adenosyl-homocysteine + L-Methionine + H+  (cytosol)
   Genes: 1624__SBML_DOTNSBML_DOT__peg_._564

5. ATP:L-methionine S-adenosyltransferase, EC 2.5.1.6
   H2O + ATP + L-Methionine -> Phosphate + PPi + S-Adenosyl-L-methionine + H+  (cytosol)
   Genes: 1624__SBML_DOTNSBML_DOT__peg_._1383

6. 2-keto-4-methylthiobutyrate transamination, EC 2.6.1.5, 2.6.1.57
   L-Glutamate + 4-methylthio 2-oxobutyrate <-> 2-Oxoglutarate + L-Methionine  (cytosol)
   Genes: 1624__SBML_DOTNSBML_DOT__peg_._1366

7. 3-Mercaptolactate:NAD+ oxidoreductase, EC 1.1.1.27
   NAD + 3-Mercaptolactate <-> NADH + H+ + Mercaptopyruvate  (cytosol)
   Genes: 1624__SBML_DOTNSBML_DOT__peg_._1297 or 1624__SBML_DOTNSBML_DOT__peg_._161 or 1624__SBML_DOTNSBML_DOT__peg_._2009

8. Succinyl-CoA:L-homoserine O-succinyltransferase, EC 2.3.1.46
   Succinyl-CoA + L-Homoserine -> CoA + O-Succinyl-L-homoserine  (cytosol)
   Genes: 1624__SBML_DOTNSBML_DOT__peg_._989 or 1624__SBML_DOTNSBML_DOT__peg_._998

9. O4-succinyl-L-homoserine:hydrogen sulfide S-(3-amino-3-carboxypropyl)transferase, EC 2.5.1.-, 2.5.1.48
   H2S + O-Succinyl-L-homoserine -> Succinate + Homocysteine  (cytosol)
   Genes: 1624__SBML_DOTNSBML_DOT__peg_._997

10. O3-acetyl-L-serine:hydrogen-sulfide 2-amino-2-carboxyethyltransferase, EC 2.5.1.47, 2.5.1.65
   H2S + O-Acetyl-L-serine -> Acetate + L-Cysteine  (cytosol)
   Genes: 1624__SBML_DOTNSBML_DOT__peg_._990

11. L-Cysteine hydrogen-sulfide-lyase (deaminating; pyruvate-forming), EC 4.1.99.1, 4.4.1.1, 4.4.1.28
   H2O + L-Cysteine -> NH3 + Pyruvate + H+ + H2S  (cytosol)
   Genes: 1624__SBML_DOTNSBML_DOT__peg_._2073

12. O-acetyl-L-homoserine:hydrogen sulfide S-(3-amino-3-carboxypropyl)transferase, EC 2.5.1.49, 4.2.99.10
   H2S + O-Acetyl-L-homoserine -> Acetate + Homocysteine  (cytosol)
   Genes: 1624__SBML_DOTNSBML_DOT__peg_._997

Genes: 1624__SBML_DOTNSBML_DOT__peg_._903, 1624__SBML_DOTNSBML_DOT__peg_._564, 1624__SBML_DOTNSBML_DOT__peg_._990, 1624__SBML_DOTNSBML_DOT__peg_._997, 1624__SBML_DOTNSBML_DOT__peg_._2073, 1624__SBML_DOTNSBML_DOT__peg_._1383, 1624__SBML_DOTNSBML_DOT__peg_._1297, 1624__SBML_DOTNSBML_DOT__peg_._161, 1624__SBML_DOTNSBML_DOT__peg_._2009, 1624__SBML_DOTNSBML_DOT__peg_._1366, 1624__SBML_DOTNSBML_DOT__peg_._989, 1624__SBML_DOTNSBML_DOT__peg_._998

Subsystem: Cysteine and methionine metabolism